Sulfur metabolism in an organism or community that the file does not name
Subsystem of Pseudomonas_SEED_model (YongNie-PKU/GSMM-models), a genome-scale metabolic model of an organism or community that the file does not name. It holds 3 reactions and 3 genes.
The model file names no subsystems; reactions are grouped by the subsystem or pathway that their identifiers have in BiGG, VMH, KEGG or MetaCyc, so a group may be only a fragment of its pathway.

1. thiosulfate:cyanide sulfurtranserase, EC 2.8.1.1
   HCN + H2S2O3 <-> H+ + Sulfite + Thiocyanate  (cytosol_0)
   Genes: ENSB:q7szmNe3mEzYQuF

2. hydrogen-sulfide:NADP+ oxidoreductase, EC 1.8.1.2, 1.8.2.2
   3 H2O + 3 NADP + H2S <-> 3 NADPH + 3 H+ + Sulfite  (cytosol_0)
   Genes: unknown gene and ENSB:mfbjGbiBJ-gzuIg

3. adenosine 3 5 bisphosphate sulfite oxidized thioredoxin oxidoreductase 3 phosphoadenosine 5 phosphosulfate forming, EC 1.8.4.8
   3-phosphoadenylylsulfate + trdrd -> Adenosine 3-5-bisphosphate + H+ + Sulfite + trdox  (cytosol_0)
   Genes: unknown gene and ENSB:gJ2mz4PIcJ9Oggi

Genes: ENSB:q7szmNe3mEzYQuF, ENSB:gJ2mz4PIcJ9Oggi, ENSB:mfbjGbiBJ-gzuIg